Organism: Mus musculus
Category: Metabolic

## Summary
A triglyceride (TG, triacylglycerol, TAG, or triacylglyceride) is an ester derived from glycerol and three fatty acids. Triglycerides are the main constituents of body fat in humans and other animals, as well as vegetable fat. They are also present in the blood to enable the bidirectional transference of adipose fat and blood glucose from the liver, and are a major component of human skin oils (Wikipedia). De novo biosynthesis of triglycerides is also known as the phosphatidic acid pathway, and it is mainly associated with the liver and adipose tissue. All membrane-localized enzymes are coloured dark green in the image. First, dihydroxyacetone phosphate (or glycerone phosphate) from glycolysis is used by the cytosolic enzyme glycerol-3-phosphate dehydrogenase [NAD(+)] to synthesize sn-glycerol 3-phosphate. Second, the mitochondrial outer membrane enzyme glycerol-3-phosphate acyltransferase esterifies an acyl-group to the sn-1 position of sn-glycerol 3-phosphate to form 1-acyl-sn-glycerol 3-phosphate (lysophosphatidic acid or LPA). The next three steps are localized to the endoplasmic reticulum membrane. The enzyme 1-acyl-sn-glycerol-3-phosphate acyltransferase converts LPA into phosphatidic acid (1,2-diacyl-sn-glycerol 3-phosphate) by esterifying an acyl-group to the sn-2 position of the glycerol backbone. Next, magnesium-dependent phosphatidate phosphatase catalyzes the conversion of phosphatidic acid into diacylglycerol. Last, the enzyme diacylglycerol O-acyltransferase synthesizes triacylglycerol from diacylglycerol and a fatty acyl-CoA.

## Proteins
Diacylglycerol O-acyltransferase 1 (Dgat1, Q9Z2A7); Glycerol-3-phosphate acyltransferase 1, mitochondrial (Gpam, Q61586); Phosphatidate phosphatase LPIN1 (Lpin1, Q91ZP3); 1-acyl-sn-glycerol-3-phosphate acyltransferase beta (Agpat2, Q8K3K7); Glycerol-3-phosphate dehydrogenase [NAD(+)], cytoplasmic (Gpd1, P13707)

## Metabolites
Coenzyme A; DG(14:1(9Z)/18:4(6Z,9Z,12Z,15Z)/0:0); Dihydroxyacetone phosphate; Eicosatetraenoyl-CoA; Glycerol 3-phosphate; Hydrogen Ion; LPA(14:1(9Z)/0:0); Myristoleoyl-CoA; NAD; NADH; PA(14:1(9Z)/18:4(6Z,9Z,12Z,15Z)); Phosphate; Stearidonoyl-CoA; TG(14:1(9Z)/18:4(6Z,9Z,12Z,15Z)/20:4(8Z,11Z,14Z,17Z)); Water

## Reactions
1. NADH + Dihydroxyacetone phosphate + Hydrogen Ion => NAD + Glycerol 3-phosphate; catalyst: Glycerol-3-phosphate dehydrogenase [NAD(+)], cytoplasmic (Gpd1)
2. Myristoleoyl-CoA + Glycerol 3-phosphate => Coenzyme A + LPA(14:1(9Z)/0:0); catalyst: Glycerol-3-phosphate acyltransferase 1, mitochondrial (Gpam)
3. Transport: LPA(14:1(9Z)/0:0) [Mitochondrial Outer Membrane] => LPA(14:1(9Z)/0:0) [Endoplasmic Reticulum Membrane]
4. LPA(14:1(9Z)/0:0) + Stearidonoyl-CoA => Coenzyme A + PA(14:1(9Z)/18:4(6Z,9Z,12Z,15Z)); catalyst: 1-acyl-sn-glycerol-3-phosphate acyltransferase beta (Agpat2)
5. Water + PA(14:1(9Z)/18:4(6Z,9Z,12Z,15Z)) => DG(14:1(9Z)/18:4(6Z,9Z,12Z,15Z)/0:0) + Phosphate; catalyst: Phosphatidate phosphatase LPIN1 (Lpin1)
6. DG(14:1(9Z)/18:4(6Z,9Z,12Z,15Z)/0:0) + Eicosatetraenoyl-CoA => Coenzyme A + TG(14:1(9Z)/18:4(6Z,9Z,12Z,15Z)/20:4(8Z,11Z,14Z,17Z)); catalyst: Diacylglycerol O-acyltransferase 1 (Dgat1)

## Linked pathways
Glycolysis via Dihydroxyacetone phosphate

Pathway: De Novo Triacylglycerol Biosynthesis TG(14:1(9Z)/18:4(6Z,9Z,12Z,15Z)/20:4(8Z,11Z,14Z,17Z)) (SMP0064579, PW065589)